A KEGG organism pathway
Organism: Oceanobacillus jeddahense (Prokaryotes > Bacteria > Bacilli > Oceanobacillus)
The steps and any description are KEGG's general ones. This genome's genes are matched to them by orthology.
Only part of this genome's gene assignments is listed here.

Reactions
* Nitrite => Ammonia. Ammonia + 3 NAD+ + 2 H2O <=> Nitrite + 3 NADH + 3 H+ (R00787, EC 1.7.1.4). Catalysed by nitrite reductase [NAD(P)H] small subunit: nirD (NP439_18530); nitrite reductase [NAD(P)H] large subunit: nirB (NP439_18535).

This pathway is Nitrogen cycle - Oceanobacillus jeddahense.
KEGG pathway ojd01310
Class: Pathway map
